Pathway: C5-Branched dibasic acid metabolism - Cupriavidus sp. EM10
KEGG pathway cupe00660
Organism: Cupriavidus sp. EM10 (Prokaryotes > Bacteria > Betaproteobacteria > Cupriavidus)
Genes are placed on KEGG's reference pathway by orthology. The organism may not use every step.
Only part of this genome's gene assignments is listed here.
Class: Metabolism > Carbohydrate metabolism

Reactions:
- (R)-2-Methylmalate <=> 2-Methylmaleate. (R)-2-Methylmalate <=> 2-Methylmaleate + H2O (R03896, EC 4.2.1.35). Catalysed by 3-isopropylmalate/(R)-2-methylmalate dehydratase large subunit: KLP38_25930.
- 2-Methylmaleate <=> D-erythro-3-Methylmalate. 2-Methylmaleate + H2O <=> D-erythro-3-Methylmalate (R03898, EC 4.2.1.35). Catalysed by 3-isopropylmalate/(R)-2-methylmalate dehydratase large subunit: KLP38_25930.
- D-erythro-3-Methylmalate <=> 2-Oxobutanoate. 2-Oxobutanoate + CO2 + NADH + H+ <=> D-erythro-3-Methylmalate + NAD+ (R00994, EC 1.1.1.85). Catalysed by 3-isopropylmalate dehydrogenase: leuB (KLP38_11500).
- Pyruvate => (S)-2-Acetolactate. (S)-2-Acetolactate + CO2 <=> 2 Pyruvate (R00226, EC 2.2.1.6). Catalysed by acetolactate synthase I/II/III large subunit: KLP38_20845; acetolactate synthase I/III small subunit: ilvN (KLP38_04345).
- Itaconate <=> Itaconyl-CoA. ATP + Itaconate + CoA <=> ADP + Orthophosphate + Itaconyl-CoA (R02404, EC 6.2.1.5). Catalysed by succinyl-CoA synthetase alpha subunit: sucD (KLP38_02425); succinyl-CoA synthetase beta subunit: sucC (KLP38_02420).
